One subsystem of Path2Models BMID000000141699, a genome-scale metabolic model of Nocardia farcinica (strain IFM 10152): 1 reaction and 1 gene.
The model assigns no subsystems; reactions are grouped by the KEGG pathway of their KEGG reaction, so a group may be only a fragment of its pathway. Arrows are two-way because the pipeline did not curate directions.

1. 1-Acyl-glycerone-3-phosphate:long-chain-alcohol O-3-phospho-2-oxopropanyltransferase, EC 2.5.1.26
   1-acylglycerone 3-phosphate + fatty alcohol <=> Long-chain acid anion + O-alkylglycerone phosphate  (intracellular)
   Genes: NFA_RS06825

Subsystem: Ether lipid metabolism